Pathway: Valine, leucine and isoleucine biosynthesis - Staphylococcus aureus subsp. aureus SA268 (CA-MRSA)
KEGG pathway saug00290
Organism: Staphylococcus aureus subsp. aureus SA268 (CA-MRSA) (Prokaryotes > Bacteria > Bacilli > Staphylococcus)
Derived from the reference map by orthology, which does not show that the pathway is active here.
Class: Metabolism > Amino acid metabolism

Valine/isoleucine biosynthesis, pyruvate => valine / 2-oxobutanoate => isoleucine (module M00019, complete in this genome):
(1) Pyruvate => (S)-2-Acetolactate. (S)-2-Acetolactate + CO2 <=> 2 Pyruvate (R00226, EC 2.2.1.6). Catalysed by acetolactate synthase I/II/III large subunit: ilvB (SA268_1966), SA268_2116; acetolactate synthase I/III small subunit: ilvH (SA268_1967).
(2) (S)-2-Acetolactate <=> 3-Hydroxy-3-methyl-2-oxobutanoic acid (R05071, EC 1.1.1.86). Catalysed by ketol-acid reductoisomerase: ilvC (SA268_1968).
(3) 3-Hydroxy-3-methyl-2-oxobutanoic acid <=> (R)-2,3-Dihydroxy-3-methylbutanoate. (R)-2,3-Dihydroxy-3-methylbutanoate + NADP+ <=> 3-Hydroxy-3-methyl-2-oxobutanoic acid + NADPH + H+ (R04440, EC 1.1.1.86). Catalysed by ketol-acid reductoisomerase: ilvC.
Alternative to steps 2-3: (S)-2-Acetolactate => (R)-2,3-Dihydroxy-3-methylbutanoate. (R)-2,3-Dihydroxy-3-methylbutanoate + NADP+ <=> (S)-2-Acetolactate + NADPH + H+ (R04439, EC 1.1.1.86). Catalysed by ketol-acid reductoisomerase: ilvC.
(4) (R)-2,3-Dihydroxy-3-methylbutanoate => 3-Methyl-2-oxobutanoic acid. (R)-2,3-Dihydroxy-3-methylbutanoate <=> 3-Methyl-2-oxobutanoic acid + H2O (R04441, EC 4.2.1.9). Catalysed by dihydroxy-acid dehydratase: ilvD (SA268_1965).
(5) 3-Methyl-2-oxobutanoic acid => L-Valine. L-Valine + 2-Oxoglutarate <=> 3-Methyl-2-oxobutanoic acid + L-Glutamate (R01214, EC 2.6.1.42). Catalysed by branched-chain amino acid aminotransferase: SA268_0507.
(6) New starting compound: 2-Oxobutanoate => (S)-2-Aceto-2-hydroxybutanoate. Pyruvate + 2-Oxobutanoate <=> (S)-2-Aceto-2-hydroxybutanoate + CO2 (R08648, EC 2.2.1.6). Catalysed by acetolactate synthase I/II/III large subunit: ilvB, SA268_2116; acetolactate synthase I/III small subunit: ilvH.
(7) (S)-2-Aceto-2-hydroxybutanoate <=> (R)-3-Hydroxy-3-methyl-2-oxopentanoate (R05069, EC 1.1.1.86). Catalysed by ketol-acid reductoisomerase: ilvC.
(8) (R)-3-Hydroxy-3-methyl-2-oxopentanoate <=> (R)-2,3-Dihydroxy-3-methylpentanoate. (R)-2,3-Dihydroxy-3-methylpentanoate + NADP+ <=> (R)-3-Hydroxy-3-methyl-2-oxopentanoate + NADPH + H+ (R05068, EC 1.1.1.86). Catalysed by ketol-acid reductoisomerase: ilvC.
(9) (R)-2,3-Dihydroxy-3-methylpentanoate => (S)-3-Methyl-2-oxopentanoic acid. (R)-2,3-Dihydroxy-3-methylpentanoate <=> (S)-3-Methyl-2-oxopentanoic acid + H2O (R05070, EC 4.2.1.9). Catalysed by dihydroxy-acid dehydratase: ilvD.
(10) (S)-3-Methyl-2-oxopentanoic acid => L-Isoleucine. L-Isoleucine + 2-Oxoglutarate <=> (S)-3-Methyl-2-oxopentanoic acid + L-Glutamate (R02199, EC 2.6.1.42). Catalysed by branched-chain amino acid aminotransferase: SA268_0507.

Leucine biosynthesis, 2-oxoisovalerate => 2-oxoisocaproate (module M00432, complete in this genome):
(1) 3-Methyl-2-oxobutanoic acid + Acetyl-CoA => alpha-Isopropylmalate. alpha-Isopropylmalate + CoA <=> Acetyl-CoA + 3-Methyl-2-oxobutanoic acid + H2O (R01213, EC 2.3.3.13). Catalysed by 2-isopropylmalate synthase: leuA (SA268_1969).
(2) alpha-Isopropylmalate <=> (2R,3S)-3-Isopropylmalate. alpha-Isopropylmalate <=> 2-Isopropylmaleate + H2O (R03968, EC 4.2.1.33). Catalysed by 3-isopropylmalate/(R)-2-methylmalate dehydratase large subunit: leuC (SA268_1971); 3-isopropylmalate/(R)-2-methylmalate dehydratase small subunit: leuD (SA268_1972). Then: (2R,3S)-3-Isopropylmalate <=> 2-Isopropylmaleate + H2O (R04001, EC 4.2.1.33). Catalysed by 3-isopropylmalate/(R)-2-methylmalate dehydratase large subunit: leuC; 3-isopropylmalate/(R)-2-methylmalate dehydratase small subunit: leuD.
(3) (2R,3S)-3-Isopropylmalate => 4-Methyl-2-oxopentanoate. (2R,3S)-3-Isopropylmalate + NAD+ <=> (2S)-2-Isopropyl-3-oxosuccinate + NADH + H+ (R04426, EC 1.1.1.85). Catalysed by 3-isopropylmalate dehydrogenase: leuB (SA268_1970). Then: 4-Methyl-2-oxopentanoate + CO2 <=> (2S)-2-Isopropyl-3-oxosuccinate (R01652). Non-enzymatic.

Isoleucine biosynthesis, pyruvate => 2-oxobutanoate (module M00535, partly present):
(1) Pyruvate => (R)-2-Methylmalate. Reaction R07399. No gene is listed for this step.
(2) (R)-2-Methylmalate => 2-Methylmaleate. (R)-2-Methylmalate <=> 2-Methylmaleate + H2O (R03896, EC 4.2.1.35). Catalysed by 3-isopropylmalate/(R)-2-methylmalate dehydratase large subunit: leuC; 3-isopropylmalate/(R)-2-methylmalate dehydratase small subunit: leuD.
(3) 2-Methylmaleate => D-erythro-3-Methylmalate. 2-Methylmaleate + H2O <=> D-erythro-3-Methylmalate (R03898, EC 4.2.1.35). Catalysed by 3-isopropylmalate/(R)-2-methylmalate dehydratase large subunit: leuC; 3-isopropylmalate/(R)-2-methylmalate dehydratase small subunit: leuD.
(4) D-erythro-3-Methylmalate => 2-Oxobutanoate. 2-Oxobutanoate + CO2 + NADH + H+ <=> D-erythro-3-Methylmalate + NAD+ (R00994, EC 1.1.1.85). Catalysed by 3-isopropylmalate dehydrogenase: leuB.

Further reactions:
L-Threonine => 2-Oxobutanoate. L-Threonine <=> 2-Oxobutanoate + Ammonia (R00996, EC 4.3.1.19). Catalysed by threonine dehydratase: tdcB (SA268_1332), ilvA (SA268_1973).
L-Leucine <=> 4-Methyl-2-oxopentanoate. L-Leucine + 2-Oxoglutarate <=> 4-Methyl-2-oxopentanoate + L-Glutamate (R01090, EC 2.6.1.42). Catalysed by branched-chain amino acid aminotransferase: SA268_0507.

Modules complete in this genome:
Valine/isoleucine biosynthesis, pyruvate => valine / 2-oxobutanoate => isoleucine (M00019)
Isoleucine biosynthesis, threonine => 2-oxobutanoate => isoleucine (M00570)
Leucine biosynthesis, 2-oxoisovalerate => 2-oxoisocaproate (M00432)
